One subsystem of Model Exported from COBRA Toolbox (emilpaulitz/PCM), a genome-scale metabolic model of an organism or community that the file does not name: 7 reactions and 10 genes.

1. L-Valine:2-oxoglutarate aminotransferase, EC 2.6.1.42
   alpha-Ketoglutarate, 2-Oxoglutarate + L-Valine <=> Glutamate + 3-Methyl-2-oxobutanoate  (chloroplast)
   Genes: LOC125202709

2. 2,3-Dihydroxy-3-methylbutanoate hydro-lyase, EC 4.2.1.9
   (R)-2,3-dihydroxy-3-methylbutanoate <=> H2O, water + 3-Methyl-2-oxobutanoate  (chloroplast)
   Genes: LOC125196398 or lcl_NC_062970.1_prot_XP_047950849.1_5680

3. (R)-2,3-Dihydroxy-3-methylbutanoate hydro-lyase, EC 4.2.1.9
   (R)-2,3-dihydroxy-3-methylbutanoate <=> H2O, water + 3-Methyl-2-oxobutanoate  (chloroplast)
   Genes: LOC125196398 or lcl_NC_062970.1_prot_XP_047950849.1_5680

4. pyruvate:pyruvate acetaldehydetransferase (decarboxylating);, EC 2.2.1.6
   2 Pyruvate + H+, proton => CO2, carbon dioxide + 2-Acetolactate  (chloroplast)
   Genes: LOC125188672 or LOC125195690 or LOC125215422

5. 2,3-Dihydroxy-3-methylbutanoate:NADP+ oxidoreductase (isomerizing), EC 1.1.1.86
   NADPH + H+, proton + 2-Acetolactate <=> NADP+ + (R)-2,3-dihydroxy-3-methylbutanoate  (chloroplast)
   Genes: LOC125186869 or LOC125196074 or lcl_NC_062969.1_prot_XP_047939302.1_399 or lcl_NC_062970.1_prot_XP_047950394.1_6641

6. (R)-2,3-dihydroxy-3-methylbutanoate:NADP+ oxidoreductase (isomerizing), EC 1.1.1.86
   NADP+ + (R)-2,3-dihydroxy-3-methylbutanoate <=> NADPH + H+, proton + 2-Acetolactate  (chloroplast)
   Genes: LOC125186869 or LOC125196074 or lcl_NC_062969.1_prot_XP_047939302.1_399 or lcl_NC_062970.1_prot_XP_047950394.1_6641

7. pyruvate:pyruvate acetaldehydetransferase (decarboxylating);, EC 2.2.1.6
   2 Pyruvate + H+, proton => CO2, carbon dioxide + 2-Acetolactate  (chloroplast)
   Genes: LOC125188672 or LOC125195690 or LOC125215422

Genes: LOC125188672, LOC125195690, LOC125215422, LOC125196398, lcl_NC_062970.1_prot_XP_047950849.1_5680, LOC125202709, LOC125186869, LOC125196074, lcl_NC_062969.1_prot_XP_047939302.1_399, lcl_NC_062970.1_prot_XP_047950394.1_6641

Subsystem: MetaCyc:L-valine biosynthesis